Polyprenyl Metabolism in an organism or community that the file does not name
Subsystem of SRR9274617.asm1 (Gibbons-Lab/2021_microbiome_course_data), a genome-scale metabolic model of an organism or community that the file does not name. It holds 8 reactions and 3 genes.
The model file names no subsystems; reactions are grouped by the subsystem or pathway that their identifiers have in BiGG, VMH, KEGG or MetaCyc, so a group may be only a fragment of its pathway.

1. HMEDS
   2-C-methyl-D-erythritol 2,4-cyclodiphosphate + 2 Reduced ferredoxin => 2 Oxidized ferredoxin + H2O + Hmbpp c  (cytosol)
   Genes: k141_43_234

2. HMEDR
   2 H+ + Hmbpp c + Nicotinamide adenine dinucleotide - reduced => H2O + Isopentenyl diphosphate + Nicotinamide adenine dinucleotide  (cytosol)
   Genes: k141_43_119

3. DCPDPS
   Farnesyl diphosphate + 7 Isopentenyl diphosphate => (E,E,E,E,E,E,E,Z,Z) Decaprenyl diphosphate + 7 Diphosphate  (cytosol)

4. UDPDPS2
   (E,E,E,E,E,E,E,Z,Z) Decaprenyl diphosphate + Isopentenyl diphosphate + H+ => Diphosphate + Undecaprenyl diphosphate  (cytosol)
   Genes: k141_43_231

5. Decaprenyl synthase (DPPS), EC 2.5.1.91
   Farnesyl diphosphate + 7 Isopentenyl diphosphate => All trans Decaprenyl diphosphate + 7 Diphosphate  (cytosol)
   Genes: k141_43_231

6. Undecaprenyl-diphosphate synthase (UDPDPS)
   All trans Decaprenyl diphosphate + Isopentenyl diphosphate + H+ => Diphosphate + Undecaprenyl diphosphate  (cytosol)
   Genes: k141_43_231

7. IPDPUDCT
   Geranylgeranyl diphosphate + 7 Isopentenyl diphosphate + H+ => 7 Diphosphate + Undecaprenyl diphosphate  (cytosol)
   Genes: k141_43_231

8. 2C-methyl-D-erythritol 2,4 cyclodiphosphate dehydratase (MECDPDH)
   2-C-methyl-D-erythritol 2,4-cyclodiphosphate + H+ => 1-hydroxy-2-methyl-2-(E)-butenyl 4-diphosphate + H2O  (cytosol)
   Genes: k141_43_234

Genes: k141_43_231, k141_43_119, k141_43_234